C5-Branched dibasic acid metabolism in Bacillus weihenstephanensis (strain KBAB4)
Subsystem of Path2Models BMID000000141374, a genome-scale metabolic model of Bacillus weihenstephanensis (strain KBAB4). It holds 6 reactions and 17 genes.
The model assigns no subsystems; reactions are grouped by the KEGG pathway of their KEGG reaction, so a group may be only a fragment of its pathway. Arrows are two-way because the pipeline did not curate directions.

- H2O + citraconate(2-) ⇌ D-erythro-3-methylmalate(2-) in the intracellular. R03898 (EC 4.2.1.35), encoded by BcerKBAB4_1324 or BcerKBAB4_1325.
- NADH(2-) + CO(2) + 2-oxobutanoate ⇌ D-erythro-3-methylmalate(2-) + NAD(+) in the intracellular. (2R,3S)-3-methylmalate:NAD+ oxidoreductase (EC 1.1.1.85, 1.1.1.n5), encoded by BcerKBAB4_1323.
- H2O + citraconate(2-) ⇌ D-citramalate(2-) in the intracellular. (R)-2-Methylmalate hydro-lyase (EC 4.2.1.35), encoded by BcerKBAB4_1324 or BcerKBAB4_1325.
- H(+) + 2 pyruvate ⇌ CO(2) + 2-acetyllactate in the intracellular. pyruvate:pyruvate acetaldehydetransferase (decarboxylating) (EC 2.2.1.6, 4.1.3.18), encoded by BcerKBAB4_0770 or BcerKBAB4_1319 or BcerKBAB4_1320 or BcerKBAB4_1707 or BcerKBAB4_1708 or MetaCyc_GHRU_885_MONOMER or MetaCyc_GHRU_1436_MONOMER or MetaCyc_GHRU_1437_MONOMER or MetaCyc_GHRU_1823_MONOMER or MetaCyc_GHRU_1824_MONOMER.
- H(+) + 2-acetyllactate ⇌ CO(2) + (R)-acetoin in the intracellular. 2-Acetolactate carboxy-lyase (EC 4.1.1.5), encoded by BcerKBAB4_0771 or MetaCyc_GHRU_886_MONOMER.
- CoA + itaconate(2-) + ATP ⇌ itaconyl-CoA(5-) + ADP + phosphate in the intracellular. Itaconate:CoA ligase (ADP-forming) (EC 6.2.1.5), encoded by BcerKBAB4_3658 or BcerKBAB4_3659.